Metabolic pathways - Aspergillus puulaauensis (part 9 of 10)
KEGG pathway apuu01100
Organism: Aspergillus puulaauensis (Eukaryotes > Fungi > Ascomycetes > Eurotiomycetes)
The steps and any description are KEGG's general ones. This genome's genes are matched to them by orthology.

[Further reactions]
* L-Noradrenaline <=> L-Normetanephrine. S-Adenosyl-L-methionine + L-Noradrenaline <=> S-Adenosyl-L-homocysteine + L-Normetanephrine (R02534, EC 2.1.1.6). Catalysed by catechol O-methyltransferase: APUU_11065S, APUU_20516S, APUU_40961A.
* L-Normetanephrine <=> 3-Methoxy-4-hydroxyphenylglycolaldehyde. L-Normetanephrine + H2O + Oxygen <=> 3-Methoxy-4-hydroxyphenylglycolaldehyde + Ammonia + Hydrogen peroxide (R04893, EC 1.4.3.4). Catalysed by monoamine oxidase: APUU_10378S, APUU_20277S, APUU_30082A, APUU_30100A, APUU_31346A.
* Creatinine <=> N-Methylhydantoin. Creatinine + H2O <=> N-Methylhydantoin + Ammonia (R02922, EC 3.5.4.21). Catalysed by cytosine/creatinine deaminase: FCY1.
* L-Glutamate 5-semialdehyde <=> L-Glutamate. L-Glutamate 5-semialdehyde + NAD+ + H2O <=> L-Glutamate + NADH + H+ (R00245, EC 1.2.1.88). Catalysed by 1-pyrroline-5-carboxylate dehydrogenase: APUU_11106A, PUT2_1, APUU_60949S, PUT2_2.
* 3'-Phosphoadenylyl sulfate <=> Adenylyl sulfate. 3'-Phosphoadenylyl sulfate + H2O <=> Adenylyl sulfate + Orthophosphate (R00508, EC 3.1.3.7). Catalysed by 3'(2'), 5'-bisphosphate nucleotidase: APUU_21345A, APUU_80695S.
* D-Galactose <=> D-Galactonate. D-Galactose + Oxygen + H2O <=> D-Galactonate + Hydrogen peroxide (R01098, EC 1.1.3.9). Catalysed by galactose oxidase: APUU_11487A, APUU_70004A.
* Arabinan <=> L-Arabinose. Arabinan + H2O <=> Arabinan + L-Arabinose (R01762, EC 3.2.1.55). Catalysed by alpha-L-arabinofuranosidase: APUU_30188A, APUU_50451A; non-reducing end alpha-L-arabinofuranosidase: APUU_50393S.
* Lactose <=> alpha-D-Glucose + D-Galactose. Lactose + H2O <=> alpha-D-Glucose + D-Galactose (R01678, EC 3.2.1.23). Catalysed by beta-galactosidase: APUU_20305A, APUU_20874S, APUU_70193S, APUU_80873A.
* Raffinose <=> Sucrose. Raffinose + H2O <=> D-Galactose + Sucrose (R01103, EC 3.2.1.22). Catalysed by alpha-galactosidase: APUU_12367S, APUU_22116S, APUU_40024A, APUU_60850A, APUU_61349A, APUU_70152A, APUU_80289A, APUU_80761S, APUU_81080S.
* Raffinose <=> Melibiose. Raffinose + H2O <=> Melibiose + D-Fructose (R02410, EC 3.2.1.26). Catalysed by beta-fructofuranosidase: APUU_10537A, APUU_11298S.
* Melibiose <=> D-Glucose. Melibiose + H2O <=> D-Galactose + D-Glucose (R01101, EC 3.2.1.22). Catalysed by alpha-galactosidase: APUU_12367S, APUU_22116S, APUU_40024A, APUU_60850A, APUU_61349A, APUU_70152A, APUU_80289A, APUU_80761S, APUU_81080S.
* Stachyose <=> D-Gal alpha 1->6D-Gal alpha 1->6D-Glucose. Stachyose + H2O <=> D-Gal alpha 1->6D-Gal alpha 1->6D-Glucose + D-Fructose (R03635, EC 3.2.1.26). Catalysed by beta-fructofuranosidase: APUU_10537A, APUU_11298S.
* D-Gal alpha 1->6D-Gal alpha 1->6D-Glucose <=> D-Galactose. D-Gal alpha 1->6D-Gal alpha 1->6D-Glucose + H2O <=> D-Galactose + Melibiose (R05549, EC 3.2.1.22). Catalysed by alpha-galactosidase: APUU_12367S, APUU_22116S, APUU_40024A, APUU_60850A, APUU_61349A, APUU_70152A, APUU_80289A, APUU_80761S, APUU_81080S.
* Raffinose <=> Stachyose. Stachyose + H2O <=> Raffinose + D-Galactose (R03634, EC 3.2.1.22). Catalysed by alpha-galactosidase: APUU_12367S, APUU_22116S, APUU_40024A, APUU_60850A, APUU_61349A, APUU_70152A, APUU_80289A, APUU_80761S, APUU_81080S.
* 1-Alkyl-2-acylglycerol <=> 1-Alkyl-2-acylglycerophosphoethanolamine. CDP-ethanolamine + 1-Alkyl-2-acylglycerol <=> CMP + 1-Alkyl-2-acylglycerophosphoethanolamine (R06364, EC 2.7.8.1). Catalysed by ethanolaminephosphotransferase: APUU_21722S, APUU_31115S.
* sn-Glycerol 3-phosphate <=> Glycerol. sn-Glycerol 3-phosphate + H2O <=> Glycerol + Orthophosphate (R00841, EC 3.1.3.21). Catalysed by glycerol-1-phosphatase: APUU_50512S.
* sn-Glycerol 3-phosphate <=> Glycerone phosphate. sn-Glycerol 3-phosphate + NAD+ <=> Glycerone phosphate + NADH + H+ (R00842, EC 1.1.1.8). Catalysed by glycerol-3-phosphate dehydrogenase (NAD+): GPD1 (APUU_11749A).
* sn-Glycerol 3-phosphate <=> Glycerol. ATP + Glycerol <=> ADP + sn-Glycerol 3-phosphate (R00847, EC 2.7.1.30). Catalysed by glycerol kinase: GUT1_1 (APUU_40444A), GUT1_2 (APUU_40947S).
* sn-Glycerol 3-phosphate <=> Glycerone phosphate. sn-Glycerol 3-phosphate + FAD <=> Glycerone phosphate + FADH2 (R00848, EC 1.1.5.3). Catalysed by glycerol-3-phosphate dehydrogenase: GUT2 (APUU_50303S).
* 1-Acyl-sn-glycerol 3-phosphate <=> Acylglycerone phosphate. 1-Acyl-sn-glycerol 3-phosphate + NADP+ <=> Acylglycerone phosphate + NADPH + H+ (R02756, EC 1.1.1.101). Catalysed by 1-acylglycerone phosphate reductase: RED1 (APUU_10528S), APUU_80661S.
* O-Alkylglycerone phosphate <=> 1-Alkyl-sn-glycero-3-phosphate. 1-Alkyl-sn-glycero-3-phosphate + NADP+ <=> O-Alkylglycerone phosphate + NADPH + H+ (R04360, EC 1.1.1.101). Catalysed by 1-acylglycerone phosphate reductase: RED1, APUU_80661S.
* 2-Acetyl-1-alkyl-sn-glycero-3-phosphocholine <=> 1-Organyl-2-lyso-sn-glycero-3-phosphocholine. Acetyl-CoA + 1-Organyl-2-lyso-sn-glycero-3-phosphocholine <=> CoA + 2-Acetyl-1-alkyl-sn-glycero-3-phosphocholine (R03437, EC 2.3.1.67). Catalysed by lysophospholipid acyltransferase: ALE1.
* 1-Organyl-2-lyso-sn-glycero-3-phosphocholine <=> 1-Radyl-2-acyl-sn-glycero-3-phosphocholine. 1-Radyl-2-acyl-sn-glycero-3-phosphocholine + H2O <=> 1-Organyl-2-lyso-sn-glycero-3-phosphocholine + Carboxylate (R07387, EC 3.1.1.4). Catalysed by TAG lipase / steryl ester hydrolase / phospholipase A2 / LPA acyltransferase: APUU_21402A; cytosolic phospholipase A2: APUU_51149S.
* 2-Acetyl-1-alkyl-sn-glycero-3-phosphocholine <=> 1-Organyl-2-lyso-sn-glycero-3-phosphocholine. 2-Acetyl-1-alkyl-sn-glycero-3-phosphocholine + H2O <=> 1-Organyl-2-lyso-sn-glycero-3-phosphocholine + Acetate (R04452, EC 3.1.1.47). Catalysed by platelet-activating factor acetylhydrolase: APUU_22129A; platelet-activating factor acetylhydrolase IB subunit alpha: PAC1 (APUU_51131A).
* 1,2-Diacyl-sn-glycerol <=> Triacylglycerol. Phospholipid + 1,2-Diacyl-sn-glycerol <=> Lysophospholipid + Triacylglycerol (R05333, EC 2.3.1.158). Catalysed by phospholipid:diacylglycerol acyltransferase: APUU_30836S.
* 1,2-Diacyl-sn-glycerol <=> Phosphatidate. CTP + 1,2-Diacyl-sn-glycerol <=> CDP + Phosphatidate (R09944, EC 2.7.1.174). Catalysed by diacylglycerol kinase (CTP): APUU_30355S.
* N-Acetyl-D-glucosamine 6-phosphate <=> D-Glucosamine 6-phosphate. N-Acetyl-D-glucosamine 6-phosphate + H2O <=> D-Glucosamine 6-phosphate + Acetate (R02059, EC 3.5.1.25). Catalysed by N-acetylglucosamine-6-phosphate deacetylase: APUU_21806S.
* N-Acetyl-D-glucosamine 6-phosphate <=> N-Acetylmuramic acid 6-phosphate. (R)-Lactate + N-Acetyl-D-glucosamine 6-phosphate <=> N-Acetylmuramic acid 6-phosphate + H2O (R08555, EC 4.2.1.126). Catalysed by N-acetylmuramic acid 6-phosphate etherase: APUU_60763A.
* cis-4-Hydroxy-D-proline <=> 1-Pyrroline-4-hydroxy-2-carboxylate. cis-4-Hydroxy-D-proline + Oxygen <=> 1-Pyrroline-4-hydroxy-2-carboxylate + Hydrogen peroxide (R04221, EC 1.4.3.3). Catalysed by D-amino-acid oxidase: APUU_11970A, APUU_12300A, APUU_20065S, APUU_20154A, APUU_40254A, APUU_50261A.
* 3-(Methylthio)propanoate <=> 1,2-Dihydroxy-5-(methylthio)pent-1-en-3-one. 1,2-Dihydroxy-5-(methylthio)pent-1-en-3-one + Oxygen <=> 3-(Methylthio)propanoate + Formate + CO (R07363, EC 1.13.11.53). Catalysed by 1,2-dihydroxy-3-keto-5-methylthiopentene dioxygenase: ADI1.
* 1-Aminocyclopropane-1-carboxylate <=> 2-Oxobutanoate. 1-Aminocyclopropane-1-carboxylate + H2O <=> 2-Oxobutanoate + Ammonia (R00997, EC 3.5.99.7). Catalysed by 1-aminocyclopropane-1-carboxylate deaminase: APUU_10369S, APUU_21867S, APUU_60650A.
* Methanol <=> Formaldehyde. Methanol + Oxygen <=> Formaldehyde + Hydrogen peroxide (R00608, EC 1.1.3.13). Catalysed by alcohol oxidase: AOX1_2 (APUU_11514A), APUU_30796S.
* Phytic acid <=> D-myo-Inositol 1,2,4,5,6-pentakisphosphate. Phytic acid + H2O <=> D-myo-Inositol 1,2,4,5,6-pentakisphosphate + Orthophosphate (R03371, EC 3.1.3.8). Catalysed by 3-phytase: APUU_60360S.
* Phytic acid <=> 1-Diphosinositol pentakisphosphate. ATP + Phytic acid <=> ADP + 1-Diphosinositol pentakisphosphate (R05799, EC 2.7.4.24). Catalysed by inositol-hexakisphosphate/diphosphoinositol-pentakisphosphate 1-kinase: APUU_41190S.
* 1-Diphosinositol pentakisphosphate <=> 1D-myo-Inositol 1,5-bis(diphosphate) 2,3,4,6-tetrakisphosphate. ATP + 1-Diphosinositol pentakisphosphate <=> ADP + 1D-myo-Inositol 1,5-bis(diphosphate) 2,3,4,6-tetrakisphosphate (R10548, EC 2.7.4.21). Catalysed by inositol-hexakisphosphate 5-kinase: APUU_12193A.
* Phytic acid <=> 5-PP-InsP5. ATP + Phytic acid <=> ADP + 5-PP-InsP5 (R09087, EC 2.7.4.21). Catalysed by inositol-hexakisphosphate 5-kinase: APUU_12193A.
* 5-PP-InsP5 <=> 1D-myo-Inositol 1,5-bis(diphosphate) 2,3,4,6-tetrakisphosphate. ATP + 5-PP-InsP5 <=> ADP + 1D-myo-Inositol 1,5-bis(diphosphate) 2,3,4,6-tetrakisphosphate (R08964, EC 2.7.4.24). Catalysed by inositol-hexakisphosphate/diphosphoinositol-pentakisphosphate 1-kinase: APUU_41190S.
* 1-Acylglycerol <=> 1,2-Diacyl-sn-glycerol. Acyl-CoA + 1-Acylglycerol <=> CoA + 1,2-Diacyl-sn-glycerol (R03755, EC 2.3.1.22). Catalysed by 2-acylglycerol O-acyltransferase 2: DGA1_1 (APUU_41624A), DGA1_2 (APUU_60535A).
* 1-Acylglycerol <=> 1,2-Diacyl-sn-glycerol. 2,3-Dehydroacyl-CoA + 1-Acylglycerol <=> CoA + 1,2-Diacyl-sn-glycerol (R03756, EC 2.3.1.22). Catalysed by 2-acylglycerol O-acyltransferase 2: DGA1_1, DGA1_2.
* Lactosylceramide <=> Globotriaosylceramide. H2O + Globotriaosylceramide <=> D-Galactose + Lactosylceramide (R05961, EC 3.2.1.22). Catalysed by alpha-galactosidase: APUU_12367S, APUU_22116S, APUU_40024A, APUU_60850A, APUU_61349A, APUU_70152A, APUU_80289A, APUU_80761S, APUU_81080S.
* Globotriaosylceramide <=> Globoside. H2O + Globoside <=> N-Acetyl-D-galactosamine + Globotriaosylceramide (R05963, EC 3.2.1.52). Catalysed by hexosaminidase: HEX1, APUU_31735A.
* GM3 <=> GM2. GM2 + H2O <=> GM3 + N-Acetyl-D-galactosamine (R06004, EC 3.2.1.52). Catalysed by hexosaminidase: HEX1, APUU_31735A.
* Pectate <=> D-Galacturonate. Pectate + H2O <=> D-Galacturonate + Pectate (R01982, EC 3.2.1.15, 3.2.1.67). Catalysed by polygalacturonase: APUU_10595A, APUU_11066A; galacturan 1,4-alpha-galacturonidase: APUU_10362S, PGAX1, APUU_21875S, PGAX2, APUU_60781A.
* Pectate <=> 4-(4-Deoxy-alpha-D-gluc-4-enuronosyl)-D-galacturonate. Pectate <=> 4-(4-Deoxy-alpha-D-gluc-4-enuronosyl)-D-galacturonate + Pectate (R02361, EC 4.2.2.2). Catalysed by pectate lyase: APUU_61247S, APUU_80267A; pectate lyase: APUU_21976S, APUU_30190A, APUU_51032S, APUU_70148A.
* Phosphatidylethanolamine <=> Phosphatidate. Phosphatidylethanolamine + H2O <=> Ethanolamine + Phosphatidate (R02051, EC 3.1.4.4). Catalysed by phospholipase D1/2: APUU_20377S, SPO14, APUU_70242A.
* CDP-diacylglycerol <=> Phosphatidylglycerophosphate. CDP-diacylglycerol + sn-Glycerol 3-phosphate <=> CMP + Phosphatidylglycerophosphate (R01801, EC 2.7.8.5). Catalysed by CDP-diacylglycerol---glycerol-3-phosphate 3-phosphatidyltransferase: PGS1 (APUU_20580S).
* Phosphatidylglycerophosphate <=> Phosphatidylglycerol. Phosphatidylglycerophosphate + H2O <=> Phosphatidylglycerol + Orthophosphate (R02029, EC 3.1.3.27). Catalysed by phosphatidylglycerophosphatase: APUU_21040A.
* CDP-diacylglycerol + Phosphatidylglycerol <=> Cardiolipin. Phosphatidylglycerol + CDP-diacylglycerol <=> Cardiolipin + CMP (R02030, EC 2.7.8.41). Catalysed by cardiolipin synthase (CMP-forming): APUU_10700A.
* D-Glucose 6-phosphate <=> D-Glucose. ATP + D-Glucose <=> ADP + D-Glucose 6-phosphate (R00299, EC 2.7.1.1). Catalysed by hexokinase: GLK1, APUU_60503A, APUU_80043S, HXK1.
* D-Glucose 6-phosphate <=> D-Fructose 6-phosphate (R00771, EC 5.3.1.9). Catalysed by glucose-6-phosphate isomerase: PGI1.
* D-Glucose 6-phosphate <=> 1D-myo-Inositol 3-phosphate (R07324, EC 5.5.1.4). Catalysed by myo-inositol-1-phosphate synthase: INO1 (APUU_80285A).
* D-Ornithine <=> 5-Amino-2-oxopentanoic acid. D-Ornithine + H2O + Oxygen <=> 5-Amino-2-oxopentanoic acid + Ammonia + Hydrogen peroxide (R02457, EC 1.4.3.3). Catalysed by D-amino-acid oxidase: APUU_11970A, APUU_12300A, APUU_20065S, APUU_20154A, APUU_40254A, APUU_50261A.
* D-Ornithine <=> D-Arginine. D-Arginine + H2O <=> D-Ornithine + Urea (R02458, EC 3.5.3.10). Catalysed by guanidinobutyrase / D-arginase: APUU_12183S, APUU_12284A, APUU_80227A, APUU_80557S.
* Lactosylceramide <=> Glucosylceramide. Lactosylceramide + H2O <=> Glucosylceramide + D-Galactose (R03355, EC 3.2.1.23). Catalysed by beta-galactosidase: APUU_20305A, APUU_20874S, APUU_70193S, APUU_80873A.
* Lactosylceramide sulfate <=> Gangliotriaosylceramide-II3 sulfate. Gangliotriaosylceramide-II3 sulfate + H2O <=> Lactosylceramide sulfate + N-Acetyl-D-galactosamine (R12963, EC 3.2.1.52). Catalysed by hexosaminidase: HEX1, APUU_31735A.
* Glutathione <=> Cys-Gly. Glutathione + H2O <=> Cys-Gly + L-Glutamate (R00494, EC 3.4.19.13). Catalysed by gamma-glutamyltranspeptidase / glutathione hydrolase: APUU_40676S, APUU_41032S.
* Glutathione <=> (5-L-Glutamyl)-L-amino acid. Glutathione + L-Amino acid <=> Cys-Gly + (5-L-Glutamyl)-L-amino acid (R01262, EC 2.3.2.2). Catalysed by gamma-glutamyltranspeptidase / glutathione hydrolase: APUU_40676S, APUU_41032S.
* Glutathione <=> R-S-Glutathione. RX + Glutathione <=> Halide + R-S-Glutathione (R03522, EC 2.5.1.18). Catalysed by glutathione S-transferase: APUU_11398S, APUU_21513S, APUU_30955S, APUU_31318S, APUU_31340A, APUU_40915S, APUU_41452S, URE2_1 (APUU_50191S), APUU_51088A, APUU_51397A, APUU_61024A, APUU_61404A, URE2_2 (APUU_80306A).
* R-S-Glutathione <=> R-S-Cysteinylglycine. R-S-Glutathione + H2O <=> R-S-Cysteinylglycine + L-Glutamate (R03916, EC 2.3.2.2). Catalysed by gamma-glutamyltranspeptidase / glutathione hydrolase: APUU_40676S, APUU_41032S.
* Glutathione disulfide <=> Glutathione. 2 Glutathione + NADP+ <=> Glutathione disulfide + NADPH + H+ (R00115, EC 1.8.1.7). Catalysed by glutathione reductase (NADPH): GLR1 (APUU_50862A).
* Glutathione <=> 5-Oxoproline + Cys-Gly. Glutathione <=> Cys-Gly + 5-Oxoproline (R11861, EC 4.3.2.7). Catalysed by glutathione-specific gamma-glutamylcyclotransferase: APUU_30536S.
* Glutathione disulfide <=> Glutathione. 2 Glutathione + ROOH <=> Glutathione disulfide + H2O + ROH (R12578, EC 1.11.1.27). Catalysed by glutaredoxin/glutathione-dependent peroxiredoxin: PRX1_1 (APUU_21427A), PRX1_2 (APUU_40363S).
* Dolichyl diphosphate <=> Dolichyl phosphate. Dolichyl diphosphate + H2O <=> Dolichyl phosphate + Orthophosphate (R01004, EC 3.6.1.43). Catalysed by dolichyldiphosphatase: APUU_10664A.
* Nitroalkane <=> Nitrite. Ethylnitronate + Oxygen + Reduced FMN <=> Acetaldehyde + Nitrite + FMN + H2O (R00025, EC 1.13.12.16). Catalysed by nitronate monooxygenase: APUU_30168S, APUU_51008S, APUU_60519S, APUU_70098S.
* P1,P3-Bis(5'-adenosyl) triphosphate <=> ADP. P1,P3-Bis(5'-adenosyl) triphosphate + H2O <=> ADP + AMP (R00187, EC 3.6.1.29). Catalysed by bis(5'-adenosyl)-triphosphatase: APUU_51122A.
* 4-Hydroxy-2-oxoglutarate <=> Glyoxylate. 4-Hydroxy-2-oxoglutarate <=> Pyruvate + Glyoxylate (R00470, EC 4.1.3.16). Catalysed by 4-hydroxy-2-oxoglutarate aldolase: APUU_11117S, APUU_21711S, APUU_40056A, APUU_60006S, APUU_60054S, APUU_80237A.
* L-Asparagine <=> L-Aspartate. L-Asparagine + H2O <=> L-Aspartate + Ammonia (R00485, EC 3.5.1.1). Catalysed by L-asparaginase: APUU_11815S, APUU_21184S, APUU_31776S, APUU_40005S.
* Formamide <=> Ammonia. Formamide + H2O <=> Formate + Ammonia (R00524, EC 3.5.1.49). Catalysed by formamidase: APUU_70780A.
* Nitrile <=> Ammonia. Nitrile + 2 H2O <=> Carboxylate + Ammonia (R00540, EC 3.5.5.1). Catalysed by nitrilase: NIT1_1, APUU_40105A, APUU_41671S, NIT1_2, NIT2_2, APUU_70040S.
* L-Asparagine <=> L-Aspartate. ATP + L-Aspartate + L-Glutamine + H2O <=> AMP + Diphosphate + L-Asparagine + L-Glutamate (R00578, EC 6.3.5.4). Catalysed by asparagine synthase (glutamine-hydrolysing): APUU_10564A, APUU_50123S, ASN1 (APUU_70584S).
* ITP <=> IDP. ITP + H2O <=> IDP + Orthophosphate (R00719, EC 3.6.1.5). Catalysed by Golgi apyrase: YND1.
* IDP <=> IMP. IDP + H2O <=> IMP + Orthophosphate (R00961, EC 3.6.1.5). Catalysed by Golgi apyrase: YND1.
* ITP <=> IMP. ITP + H2O <=> IMP + Diphosphate (R00720, EC 3.6.1.66). Catalysed by XTP/dITP diphosphohydrolase: HAM1.
* ITP <=> IDP. ATP + IDP <=> ADP + ITP (R00722, EC 2.7.4.6). Catalysed by nucleoside-diphosphate kinase: NDK1.
* Ethanol <=> Acetaldehyde. Ethanol + NADP+ <=> Acetaldehyde + NADPH + H+ (R00746, EC 1.1.1.2). Catalysed by alcohol dehydrogenase (NADP+): APUU_21185A, APUU_30497A, APUU_30709A, APUU_51535A, APUU_60130A, APUU_60797A.
* Ethanol <=> Acetaldehyde. Ethanol + NAD+ <=> Acetaldehyde + NADH + H+ (R00754, EC 1.1.1.1). Catalysed by S-(hydroxymethyl)glutathione dehydrogenase / alcohol dehydrogenase: FLD1, FDH1_3; alcohol dehydrogenase, propanol-preferring: ADH1_1, APUU_12253A, APUU_20353A, ADH1_2, APUU_21005A, ADH1_3, APUU_40726A, APUU_41730A, APUU_51520A, APUU_51553S, APUU_51563S, APUU_60982S, APUU_61470A, APUU_71099S.
* 2-(alpha-Hydroxyethyl)thiamine diphosphate <=> Acetaldehyde. Acetaldehyde + Thiamin diphosphate <=> 2-(alpha-Hydroxyethyl)thiamine diphosphate (R00755, EC 4.1.1.1). Catalysed by pyruvate decarboxylase: APUU_21571A, PDC1 (APUU_30977S), APUU_61365S, APUU_70326S.
* Mannitol <=> D-Fructose. Mannitol + NAD+ <=> D-Fructose + NADH + H+ (R00868, EC 1.1.1.67). Catalysed by mannitol 2-dehydrogenase: APUU_31266S.
* Mannitol <=> D-Fructose. Mannitol + NADP+ <=> D-Fructose + NADPH + H+ (R00870, EC 1.1.1.138). Catalysed by mannitol 2-dehydrogenase (NADP+): APUU_20144S, LXR1 (APUU_80356S).
* D-Sorbitol <=> D-Fructose. D-Sorbitol + NAD+ <=> D-Fructose + NADH + H+ (R00875, EC 1.1.1.14). Catalysed by L-iditol 2-dehydrogenase: APUU_11224S, APUU_60783A.
* Dolichyl phosphate D-mannose <=> GDP-mannose + Dolichyl phosphate. GDP-mannose + Dolichyl phosphate <=> GDP + Dolichyl phosphate D-mannose (R01009, EC 2.4.1.83). Catalysed by dolichol-phosphate mannosyltransferase: DPM1 (APUU_30911A); dolichol-phosphate mannosyltransferase subunit 3: APUU_80658S.
* D-Ribose <=> D-Ribose 5-phosphate. ATP + D-Ribose <=> ADP + D-Ribose 5-phosphate (R01051, EC 2.7.1.15). Catalysed by ribokinase: APUU_41579A.
* ADP-ribose <=> D-Ribose 5-phosphate. ADP-ribose + H2O <=> AMP + D-Ribose 5-phosphate (R01054, EC 3.6.1.13, 3.6.1.-). Catalysed by ADP-ribose diphosphatase: APUU_80167A.
* Nicotinamide-beta-riboside <=> Nicotinamide. Nicotinamide-beta-riboside + H2O <=> Nicotinamide + D-Ribose (R01273, EC 3.2.2.3). Catalysed by uridine nucleosidase: URH1_1, URH1_2.
* 2-Oxosuccinamate <=> Oxaloacetate. 2-Oxosuccinamate + H2O <=> Oxaloacetate + Ammonia (R00348, EC 3.5.1.3). Catalysed by omega-amidase: APUU_40819A.
* Acyl-[acyl-carrier protein] <=> trans-2,3-Dehydroacyl-[acyl-carrier protein]. Acyl-[acyl-carrier protein] + NADP+ <=> trans-2,3-Dehydroacyl-[acyl-carrier protein] + NADPH + H+ (R01404, EC 1.3.1.-). Catalysed by fatty acid synthase subunit beta, fungi type: APUU_20049S, APUU_31411A, FAS1; mitochondrial enoyl-[acyl-carrier protein] reductase / trans-2-enoyl-CoA reductase: ETR1.
* Formamide <=> Hydrogen cyanide. Formamide <=> Hydrogen cyanide + H2O (R01408, EC 4.2.1.66). Catalysed by cyanide hydratase: APUU_70331A, APUU_71093A.
* 5-Methylcytosine <=> Thymine. 5-Methylcytosine + H2O <=> Thymine + Ammonia (R01411, EC 3.5.4.1). Catalysed by cytosine/creatinine deaminase: FCY1.
* 1,4-beta-D-Xylan <=> D-Xylose. D-Xylose + 1,4-beta-D-Xylan <=> 1,4-beta-D-Xylan + H2O (R01433, EC 3.2.1.37). Catalysed by xylan 1,4-beta-xylosidase: APUU_10481A; xylan 1,4-beta-xylosidase: APUU_20731A, APUU_61371S, APUU_81081A.
* D-Xylonate <=> 2-Dehydro-3-deoxy-D-xylonate. D-Xylonate <=> 2-Dehydro-3-deoxy-D-xylonate + H2O (R02429, EC 4.2.1.82). Catalysed by xylonate dehydratase: APUU_20414A.
* D-Arabinono-1,4-lactone <=> Dehydro-D-arabinono-1,4-lactone. D-Arabinono-1,4-lactone + Oxygen <=> Dehydro-D-arabinono-1,4-lactone + Hydrogen peroxide (R02715, EC 1.1.3.37). Catalysed by D-arabinono-1,4-lactone oxidase: ALO1 (APUU_50980S).
* D-Xylose <=> D-Xylonolactone. D-Xylose + NADP+ <=> D-Xylonolactone + NADPH + H+ (R01430, EC 1.1.1.179). Catalysed by D-xylose 1-dehydrogenase (NADP+, D-xylono-1,5-lactone-forming): APUU_10214S, APUU_41239S.
* D-Xylose <=> Xylitol. Xylitol + NADP+ <=> D-Xylose + NADPH + H+ (R01431, EC 1.1.1.307, 1.1.1.431). Catalysed by D-xylose reductase: XYL1 (APUU_11638A).
* D-Xylose <=> Xylitol. Xylitol + NAD+ <=> D-Xylose + NADH + H+ (R09477, EC 1.1.1.307, 1.1.1.430). Catalysed by D-xylose reductase: XYL1.
* Deoxycytidine <=> dCMP. dCMP + H2O <=> Deoxycytidine + Orthophosphate (R01664, EC 3.1.3.89). Catalysed by 5'-deoxynucleotidase: APUU_50161S, APUU_51121S.
* Pyridoxal <=> Pyridoxine. Pyridoxine + NADP+ <=> Pyridoxal + NADPH + H+ (R01708, EC 1.1.1.65). Catalysed by pyridoxine 4-dehydrogenase: PLR1_1 (APUU_31716A), PLR1_3 (APUU_40618S), PLR1_6 (APUU_70299A).
* (R)-S-Lactoylglutathione <=> (R)-Lactate. (R)-S-Lactoylglutathione + H2O <=> Glutathione + (R)-Lactate (R01736, EC 3.1.2.6). Catalysed by hydroxyacylglutathione hydrolase: GLO2 (APUU_12149S).
* O-Acetyl-L-homoserine <=> L-Homoserine. Acetyl-CoA + L-Homoserine <=> CoA + O-Acetyl-L-homoserine (R01776, EC 2.3.1.31). Catalysed by homoserine O-acetyltransferase/O-succinyltransferase: MET2, APUU_61144A.
* Quinate <=> 3-Dehydroquinate. Quinate + NAD+ <=> 3-Dehydroquinate + NADH + H+ (R01872, EC 1.1.1.24). Catalysed by quinate dehydrogenase: APUU_30054A, APUU_50617S.
* ADP-ribose <=> alpha-D-Ribose 1-phosphate. ADP-ribose + H2O <=> alpha-D-Ribose 1-phosphate + AMP (R01885, EC 3.6.1.21). Catalysed by ADP-sugar diphosphatase: APUU_80166S.
* D-Glucosamine <=> D-Glucosamine 6-phosphate. ATP + D-Glucosamine <=> ADP + D-Glucosamine 6-phosphate (R01961, EC 2.7.1.1). Catalysed by hexokinase: GLK1, APUU_60503A, APUU_80043S, HXK1.
* D-Glucosamine <=> D-Glucosaminide. D-Glucosamine + D-Glucosaminide <=> D-Glucosaminide + H2O (R01966, EC 3.2.1.165). Catalysed by exo-1,4-beta-D-glucosaminidase: APUU_81022S.
* O-Acetyl-L-homoserine <=> L-Homocysteine. O-Acetyl-L-homoserine + Thiosulfate + Thioredoxin + H+ <=> L-Homocysteine + Sulfite + Thioredoxin disulfide + Acetate (R02026). Catalysed by cystathionine gamma-synthase: APUU_10331S, APUU_31498S.
* Imidazole-4-acetaldehyde <=> Imidazole-4-acetate. Imidazole-4-acetaldehyde + NAD+ + H2O <=> Imidazole-4-acetate + NADH + H+ (R04065, EC 1.2.1.3). Catalysed by aldehyde dehydrogenase (NAD+): APUU_10019S, APUU_10053A, APUU_10092A, ALD5_1, ALD5_2, APUU_20357S, ALD2, APUU_22065A, APUU_22106S, APUU_40070S, APUU_40293A, APUU_40778A, APUU_51560A, ALD5_3, APUU_60752S, APUU_60809S, APUU_70151S, APUU_71229A, APUU_80261S, APUU_80449A, APUU_80490S, APUU_81066S.
* N-Methylhistamine <=> Methylimidazole acetaldehyde. N-Methylhistamine + H2O + Oxygen <=> Methylimidazole acetaldehyde + Ammonia + Hydrogen peroxide (R04674, EC 1.4.3.4). Catalysed by monoamine oxidase: APUU_10378S, APUU_20277S, APUU_30082A, APUU_30100A, APUU_31346A.
* D-Mannitol 1-phosphate <=> D-Fructose 6-phosphate. D-Mannitol 1-phosphate + NAD+ <=> D-Fructose 6-phosphate + NADH + H+ (R00758, EC 1.1.1.17). Catalysed by mannitol-1-phosphate 5-dehydrogenase: APUU_11019A.
* 5alpha-Pregnane-3,20-dione <=> Progesterone. 5alpha-Pregnane-3,20-dione + NADP+ <=> Progesterone + NADPH + H+ (R02208, EC 1.3.1.22). Catalysed by 3-oxo-5-alpha-steroid 4-dehydrogenase 3 / polyprenol reductase: APUU_40276S.
* Arachidonate <=> Phosphatidylcholine. Phosphatidylcholine + H2O <=> 1-Acyl-sn-glycero-3-phosphocholine + Arachidonate (R01317, EC 3.1.1.4). Catalysed by TAG lipase / steryl ester hydrolase / phospholipase A2 / LPA acyltransferase: APUU_21402A; cytosolic phospholipase A2: APUU_51149S.
* Nicotinamide-beta-riboside <=> Nicotinamide. Nicotinamide-beta-riboside + Orthophosphate <=> Nicotinamide + alpha-D-Ribose 1-phosphate (R02294, EC 2.4.2.1). Catalysed by purine-nucleoside phosphorylase: APUU_10798A.
* Nicotinamide-beta-riboside <=> Nicotinamide D-ribonucleotide. Nicotinamide D-ribonucleotide + H2O <=> Nicotinamide-beta-riboside + Orthophosphate (R02323, EC 3.1.3.-). Catalysed by IMP and pyridine-specific 5'-nucleotidase: ISN1.
* Nicotinamide D-ribonucleotide <=> NAD+. NAD+ + H2O <=> AMP + Nicotinamide D-ribonucleotide (R00103, EC 3.6.1.22). Catalysed by NAD+ diphosphatase: NPY1_1, NPY1_2.
* Nicotinamide D-ribonucleotide <=> NAD+. ATP + Nicotinamide D-ribonucleotide <=> Diphosphate + NAD+ (R00137, EC 2.7.7.1, 2.7.7.18). Catalysed by nicotinamide mononucleotide adenylyltransferase: APUU_21367S; nicotinamide-nucleotide adenylyltransferase: APUU_70627S.
* L-Rhamnofuranose <=> L-Rhamnono-1,4-lactone. L-Rhamnofuranose + NAD+ <=> L-Rhamnono-1,4-lactone + NADH + H+ (R03942, EC 1.1.1.173). Catalysed by L-rhamnose 1-dehydrogenase: APUU_21191A, APUU_50081S, DHG2 (APUU_60465A), APUU_60792A.
* L-Rhamnono-1,4-lactone <=> L-Rhamnonate. L-Rhamnono-1,4-lactone + H2O <=> L-Rhamnonate (R03772, EC 3.1.1.65). Catalysed by L-rhamnono-1,4-lactonase: APUU_40727S.
* L-Rhamnonate <=> 2-Dehydro-3-deoxy-L-rhamnonate. L-Rhamnonate <=> 2-Dehydro-3-deoxy-L-rhamnonate + H2O (R03774, EC 4.2.1.90). Catalysed by L-rhamnonate dehydratase: APUU_41050A.
* 2-Dehydro-3-deoxy-L-rhamnonate <=> (S)-Lactaldehyde. 2-Dehydro-3-deoxy-L-rhamnonate <=> (S)-Lactaldehyde + Pyruvate (R02261, EC 4.1.2.53). Catalysed by 2-keto-3-deoxy-L-rhamnonate aldolase: APUU_41632S.
* Deoxycytidine <=> Deoxyuridine. Deoxycytidine + H2O <=> Deoxyuridine + Ammonia (R02485, EC 3.5.4.5). Catalysed by cytidine deaminase: APUU_21845A.
* Deoxyuridine <=> dUMP. dUMP + H2O <=> Deoxyuridine + Orthophosphate (R02102, EC 3.1.3.89). Catalysed by 5'-deoxynucleotidase: APUU_50161S, APUU_51121S.
* Deoxyuridine <=> Uracil. Deoxyuridine + Orthophosphate <=> Uracil + 2-Deoxy-D-ribose 1-phosphate (R02484, EC 2.4.2.1). Catalysed by purine-nucleoside phosphorylase: APUU_10798A.
* Cinnamoyl-CoA <=> trans-Cinnamate. ATP + trans-Cinnamate + CoA <=> AMP + Diphosphate + Cinnamoyl-CoA (R02255, EC 6.2.1.12). Catalysed by 4-coumarate--CoA ligase: APUU_11376A.
* (R)-S-Lactoylglutathione <=> Methylglyoxal. (R)-S-Lactoylglutathione <=> Glutathione + Methylglyoxal (R02530, EC 4.4.1.5). Catalysed by lactoylglutathione lyase: APUU_10565S, APUU_51297A, GLO1 (APUU_60391S).
* N-Trimethyl-2-aminoethylphosphonate <=> CMP-N-trimethyl-2-aminoethylphosphonate. CTP + N-Trimethyl-2-aminoethylphosphonate <=> Diphosphate + CMP-N-trimethyl-2-aminoethylphosphonate (R02590, EC 2.7.7.15). Catalysed by choline-phosphate cytidylyltransferase: APUU_50350S.
* beta-D-Fructose 6-phosphate <=> alpha-D-Glucose 6-phosphate. alpha-D-Glucose 6-phosphate <=> beta-D-Fructose 6-phosphate (R02740, EC 5.3.1.9). Catalysed by glucose-6-phosphate isomerase: PGI1.
* 2-Deoxy-D-ribose 5-phosphate <=> D-Glyceraldehyde 3-phosphate. 2-Deoxy-D-ribose 5-phosphate <=> D-Glyceraldehyde 3-phosphate + Acetaldehyde (R01066, EC 4.1.2.4). Catalysed by deoxyribose-phosphate aldolase: APUU_31028A, APUU_31121S.
* 2-Deoxy-D-ribose 5-phosphate <=> Deoxyribose. 2-Deoxy-D-ribose 5-phosphate + ADP <=> Deoxyribose + ATP (R02750, EC 2.7.1.15). Catalysed by ribokinase: APUU_41579A.
* 3-Oxoacyl-[acyl-carrier protein] <=> (3R)-3-Hydroxyacyl-[acyl-carrier protein]. (3R)-3-Hydroxyacyl-[acyl-carrier protein] + NADP+ <=> 3-Oxoacyl-[acyl-carrier protein] + NADPH + H+ (R02767, EC 1.1.1.100). Catalysed by 3-oxoacyl-[acyl-carrier protein] reductase: APUU_11225A, APUU_30066A, APUU_30925A, APUU_40901A, ARP2_2, APUU_51601A.
* XTP <=> Xanthosine 5'-phosphate. XTP + H2O <=> Xanthosine 5'-phosphate + Diphosphate (R02720, EC 3.6.1.66). Catalysed by XTP/dITP diphosphohydrolase: HAM1.
* 5-Hydroxyindoleacetaldehyde <=> Serotonin. Serotonin + H2O + Oxygen <=> 5-Hydroxyindoleacetaldehyde + Ammonia + Hydrogen peroxide (R02908, EC 1.4.3.4). Catalysed by monoamine oxidase: APUU_10378S, APUU_20277S, APUU_30082A, APUU_30100A, APUU_31346A.
* Pantetheine <=> Pantetheine 4'-phosphate. ATP + Pantetheine <=> ADP + Pantetheine 4'-phosphate (R02971, EC 2.7.1.33). Catalysed by type II pantothenate kinase: APUU_31059S.
* Leukotriene B4 <=> Leukotriene A4. Leukotriene A4 + H2O <=> Leukotriene B4 (R03057, EC 3.3.2.6). Catalysed by leukotriene-A4 hydrolase: APUU_10818S.
* 3-Mercaptolactate <=> Mercaptopyruvate. 3-Mercaptolactate + NAD+ <=> Mercaptopyruvate + NADH + H+ (R03104, EC 1.1.1.27). Catalysed by L-lactate dehydrogenase: APUU_10468A.
* O-Acetyl-L-homoserine <=> L-Cystathionine. O-Acetyl-L-homoserine + L-Cysteine <=> L-Cystathionine + Acetate (R03217, EC 2.5.1.48). Catalysed by cystathionine gamma-synthase: APUU_10331S, APUU_31498S.
* 4-Trimethylammoniobutanal <=> 4-Trimethylammoniobutanoate. 4-Trimethylammoniobutanal + NAD+ + H2O <=> 4-Trimethylammoniobutanoate + NADH + H+ (R03283, EC 1.2.1.3). Catalysed by aldehyde dehydrogenase (NAD+): APUU_10019S, APUU_10053A, APUU_10092A, ALD5_1, ALD5_2, APUU_20357S, ALD2, APUU_22065A, APUU_22106S, APUU_40070S, APUU_40293A, APUU_40778A, APUU_51560A, ALD5_3, APUU_60752S, APUU_60809S, APUU_70151S, APUU_71229A, APUU_80261S, APUU_80449A, APUU_80490S, APUU_81066S.
* Pseudouridine <=> Pseudouridine 5'-phosphate. ATP + Pseudouridine <=> ADP + Pseudouridine 5'-phosphate (R03315, EC 2.7.1.83). Catalysed by pseudouridylate synthase / pseudouridine kinase: APUU_10257A, APUU_80577S.
* N6,N6,N6-Trimethyl-L-lysine <=> (3S)-3-Hydroxy-N6,N6,N6-trimethyl-L-lysine. N6,N6,N6-Trimethyl-L-lysine + 2-Oxoglutarate + Oxygen <=> (3S)-3-Hydroxy-N6,N6,N6-trimethyl-L-lysine + Succinate + CO2 (R03451, EC 1.14.11.8). Catalysed by trimethyllysine dioxygenase: APUU_60482S.
* 2-Carboxy-2,5-dihydro-5-oxofuran-2-acetate <=> 2-Oxo-2,3-dihydrofuran-5-acetate. 2-Carboxy-2,5-dihydro-5-oxofuran-2-acetate <=> 2-Oxo-2,3-dihydrofuran-5-acetate + CO2 (R03470, EC 4.1.1.44). Catalysed by 4-carboxymuconolactone decarboxylase: APUU_30046A, APUU_41424S, APUU_50482A, APUU_51406S, APUU_61111A.
* Cyanate <=> Carbamate. Cyanate + H+ + HCO3- <=> CO2 + Carbamate (R03546, EC 4.2.1.104). Catalysed by cyanate lyase: CYN1 (APUU_20370A).
* Carbamate <=> Carbamoyl phosphate. ATP + Carbamate <=> ADP + Carbamoyl phosphate (R01395, EC 6.3.5.5). Catalysed by carbamoyl-phosphate synthase large subunit: CPA2; carbamoyl-phosphate synthase small subunit: CPA1_2; carbamoyl-phosphate synthase / aspartate carbamoyltransferase: APUU_11522S.
* D-Allose 6-phosphate <=> D-Allulose 6-phosphate (R09030, EC 5.3.1.6). Catalysed by ribose 5-phosphate isomerase B: APUU_10926A.
* Linoleate <=> Phosphatidylcholine. Phosphatidylcholine + H2O <=> 1-Acyl-sn-glycero-3-phosphocholine + Linoleate (R07064, EC 3.1.1.4). Catalysed by TAG lipase / steryl ester hydrolase / phospholipase A2 / LPA acyltransferase: APUU_21402A; cytosolic phospholipase A2: APUU_51149S.
* Glutaminyl-tRNA <=> L-Glutamine. ATP + L-Glutamine + tRNA(Gln) <=> AMP + Diphosphate + Glutaminyl-tRNA (R03652, EC 6.1.1.18). Catalysed by glutaminyl-tRNA synthetase: APUU_30801A, APUU_31638A.
* 5,6-Dihydroxyindole <=> Indole-5,6-quinone. 2 5,6-Dihydroxyindole + Oxygen <=> 2 Indole-5,6-quinone + 2 H2O (R04884, EC 1.14.18.1). Catalysed by tyrosinase: APUU_10110S, APUU_11902A, APUU_50273S, APUU_70009A, APUU_70291A.
